Nicotinate and nicotinamide metabolism in Deinococcus gobiensis I-0
Subsystem of KBase model GCF_000252445.1, a genome-scale metabolic model of Deinococcus gobiensis I-0. It holds 13 reactions and 8 genes.
The model file names no subsystems; reactions are grouped by the subsystem or pathway that their identifiers have in BiGG, VMH, KEGG or MetaCyc, so a group may be only a fragment of its pathway.

1. Nicotinamide ribonucleotide phosphohydrolase (rxn01670_c0), EC 3.1.3.5
   H2O + Nicotinamide ribonucleotide => Phosphate + N-Ribosylnicotinamide  (cytosol)
   Genes: DGO_RS15340 and DGO_RS08985
   KEGG R02323

2. N-Ribosylnicotinamide:orthophosphate ribosyltransferase (rxn01646_c0), EC 2.4.2.1
   Phosphate + N-Ribosylnicotinamide <=> H+ + Nicotinamide + Ribose 1-phosphate  (cytosol)
   Genes: DGO_RS07740
   KEGG R02294

3. nicotinamide-D-ribonucleotide:diphosphate phospho-alpha-D-ribosyltransferase (rxn00941_c0), EC 2.4.2.12
   PPi + Nicotinamide ribonucleotide <=> PRPP + Nicotinamide  (cytosol)
   Genes: DGO_RS13525
   KEGG R01271

4. Nicotinate D-ribonucleotide:diphosphate phosphoribosyltransferase (rxn01265_c0), EC 2.4.2.11
   PPi + Nicotinate ribonucleotide <=> PRPP + Niacin  (cytosol)
   Genes: DGO_RS09275
   KEGG R01724

5. Nicotinate-nucleotide:pyrophosphate phosphoribosyltransferase (carboxylating) (rxn02402_c0), EC 2.4.2.19
   H+ + PRPP + Quinolinate => CO2 + PPi + Nicotinate ribonucleotide  (cytosol)
   KEGG R03348

6. Nicotinate D-ribonucleotide phosphohydrolase (rxn02400_c0), EC 3.1.3.5
   H2O + Nicotinate ribonucleotide => Phosphate + Nicotinate D-ribonucleoside  (cytosol)
   Genes: DGO_RS15340 and DGO_RS08985
   KEGG R03346

7. Nicotinate D-ribonucleoside:orthophosphate ribosyltransferase (rxn01647_c0), EC 2.4.2.1
   Phosphate + Nicotinate D-ribonucleoside <=> H+ + Niacin + Ribose 1-phosphate  (cytosol)
   Genes: DGO_RS07740
   KEGG R02295

8. ATP:nicotinamide-nucleotide adenylyltransferase (rxn02155_c0), EC 2.7.7.1, 2.7.7.18
   ATP + Nicotinate ribonucleotide => PPi + Deamido-NAD  (cytosol)
   KEGG R03005

9. deamido-NAD+:ammonia ligase (AMP-forming) (rxn00138_c0), EC 6.3.1.5, 6.3.5.1
   ATP + NH3 + Deamido-NAD => NAD + PPi + AMP + 2 H+  (cytosol)
   Genes: DGO_RS08830
   KEGG R00189

10. ATP:nicotinamide-nucleotide adenylyltransferase (rxn00105_c0), EC 2.7.7.1, 2.7.7.18
   ATP + Nicotinamide ribonucleotide <=> NAD + PPi  (cytosol)
   Genes: DGO_RS09280 and DGO_RS00690
   KEGG R00137

11. ATP:NAD+ 2'-phosphotransferase (rxn00077_c0), EC 2.7.1.23
   ATP + NAD => NADP + ADP + H+  (cytosol)
   KEGG R00104

12. L-aspartate:NADP+ oxidoreductase (deaminating) (rxn05117_c0), EC 1.4.1.21
   NADP + L-Aspartate => NADPH + 2 H+ + Iminoaspartate  (cytosol)
   KEGG R07407

13. glycerone phosphate:iminosuccinate alkyltransferase (cyclizing) (rxn02988_c0), EC 2.5.1.72
   Glycerone-phosphate + Iminoaspartate => 2 H2O + Phosphate + Quinolinate  (cytosol)
   KEGG R04292

Genes: DGO_RS15340, DGO_RS08985, DGO_RS13525, DGO_RS07740, DGO_RS09280, DGO_RS00690, DGO_RS09275, DGO_RS08830